Reactions with no subsystem in Arabidopsis thaliana (part 3 of 17)
Subsystem of Diel_Model_AraGEM (LucianaMartins26/DielModels), a genome-scale metabolic model of Arabidopsis thaliana. It holds 2917 reactions and 1378 genes.

- NAD+ Day + Shikimate Day ⇌ 3-Dehydroshikimate Day + H+_c Day + NADH Day in the cytosol Day. shikimate:NAD+ 3-oxidoreductase, no gene assigned.
- NADP+ Day + Shikimate Day ⇌ 3-Dehydroshikimate Day + H+_c Day + NADPH Day in the cytosol Day. EMB3004,MEE32 (EMBRYO DEFECTIVE 3004), 3-dehydroquinate dehydratase, NADP binding , binding , catalytic, shikimate 5-dehydrogenase, encoded by MEE32 [AT3G06350].
- 3-Phospho-D-glycerate_c Day + NAD+ Day ⇌ 3-Phosphonooxypyruvate Day + H+_c Day + NADH Day in the cytosol Day. D-3-phosphoglycerate dehydrogenase, putative / 3-PGDH, putative, encoded by PGDH [AT1G17745] or AT3G19480 or EDA9 [AT4G34200].
- 2-Oxoglutarate_c Day + O-Phospho-L-serine Day ⇌ 3-Phosphonooxypyruvate Day + L-Glutamate_c Day in the cytosol Day. phosphoserine aminotransferase, putative, encoded by AT2G17630 or PSAT [AT4G35630].
- 2-Oxoglutarate_c Day + L-Valine Day ⇌ 3-Methyl-2-oxobutanoic acid Day + L-Glutamate_c Day in the cytosol Day. branched-chain amino acid aminotransferase 1 / branched-chain amino acid transaminase 1 (BCAT1), no gene assigned.
- 3-Methyl-2-oxobutanoic acid Day + 5,10-Methylenetetrahydrofolate Day + H2O_c Day → 2-Dehydropantoate Day + Tetrahydrofolate Day in the cytosol Day. ketopantoate hydroxymethyltransferase family protein, no gene assigned.
- 3-Methyl-2-oxobutanoic acid Day + Lipoamide Day → CO2_c Day + S-(2-Methylpropanoyl)-dihydrolipoamide Day in the cytosol Day. 2-oxoisovalerate dehydrogenase, putative / 3-methyl-2-oxobutanoate dehydrogenase, putative / branched-chain alpha-keto acid dehydrogenase E1 alpha subunit, putative, encoded by AT1G21400 or BCDH BETA1 [AT1G55510] or DIN4 [AT3G13450] or CTF7 [AT4G31400] or AT5G09300 or AT5G34780.
- CoA_c Day + S-(2-Methylpropanoyl)-dihydrolipoamide Day → 2-Methylpropanoyl-CoA Day + Dihydrolipoamide Day in the cytosol Day. branched chain alpha-keto acid dehydrogenase E2 subunit (din3), encoded by BCE2 [AT3G06850].
- 2-Methylpropanoyl-CoA Day + FAD Day → 2-Methylprop-2-enoyl-CoA Day + FADH2 Day in the cytosol Day. acyl-CoA dehydrogenase-related, no gene assigned.
- 2-Methylprop-2-enoyl-CoA Day + H2O_c Day → (S)-3-Hydroxyisobutyryl-CoA Day in the cytosol Day. enoyl-CoA hydratase/isomerase family protein, encoded by MFP2 [AT3G06860] or ECHIA [AT4G16210] or AT4G16800 or AIM1 [AT4G29010].
- Dihydrolipoamide Day + Glutaryl-CoA Day ⇌ CoA_c Day + S-Glutaryldihydrolipoamide Day in the cytosol Day. 2-oxoacid dehydrogenase family protein, encoded by AT4G26910 or AT5G55070.
- CoA_c Day + NAD+ Day + (S)-Methylmalonate semialdehyde Day → CO2_c Day + H+_c Day + NADH Day + Propanoyl-CoA Day in the cytosol Day. methylmalonate-semialdehyde dehydrogenase, putative, encoded by ALDH6B2 [AT2G14170].
- L-Homoserine Day + NAD+ Day ⇌ H+_c Day + L-Aspartate 4-semialdehyde Day + NADH Day in the cytosol Day. bifunctional aspartate kinase/homoserine dehydrogenase / AK-HSDH, encoded by AK-HSDH I [AT1G31230] or AK-HSDH II [AT4G19710].
- Ubiquinol Day ⇌ 2 H+_c Day + Ubiquinone_c Day in the cytosol Day. NADH-ubiquinone oxidoreductase chain 3, putative, encoded by ndhJ [ARTHCP025] or ndhK [ARTHCP026] or ndhC [ARTHCP027] or ndhB [ARTHCP068] or ndhF [ARTHCP071] or ndhD [ARTHCP074] or ndhE [ARTHCP076] or ndhG [ARTHCP077] or ndhI [ARTHCP078] or ndhA [ARTHCP079] or ndhH [ARTHCP080] or ARTHMP006 or ARTHMP007 or ARTHMP024 or ARTHMP026 or ARTHMP043 or ARTHMP051 or ARTHMP058 or ARTHMP086 or AT1G16700 or AT1G49140 or mtACP2 [AT1G65290] or AT1G79010 or AT2G02050 or AT2G07751 or AT2G07785 or AT2G20360 or NDA2 [AT2G29990] or AT2G33220 or MTACP-1 [AT2G44620] or AT2G47690 or AT3G03070 or AT3G06310 or AT3G08610 or AT3G12260 or AT3G18410 or AT3G62790 or AT4G02580 or NDB2 [AT4G05020] or NDB3 [AT4G21490] or NDB1 [AT4G28220] or CIB22 [AT4G34700] or CI51 [AT5G08530] or AT5G11770 or AT5G18800 or EMB1467 [AT5G37510] or AT5G47890 or AT5G52840 or FRO1 [AT5G67590].
- Dihydrofolate Day + NAD+ Day ⇌ Folate_c Day + H+_c Day + NADH Day in the cytosol Day. bifunctional dihydrofolate reductase-thymidylate synthase 1 / DHFR-TS (THY-1), encoded by THY-1 [AT2G16370].
- Folate_c Day + NADH Day → NAD+ Day + Tetrahydrofolate Day in the cytosol Day. bifunctional dihydrofolate reductase-thymidylate synthase 1 / DHFR-TS (THY-1), encoded by THY-1 [AT2G16370].
- 2-Hydroxybutanoic acid Day + NAD+ Day → 2-Oxobutanoate Day + H+_c Day + NADH Day in the cytosol Day. L-lactate dehydrogenase, putative, encoded by AT4G17260.
- 2-Oxobutanoate Day + L-Cysteine Day + NH3_c Day → H2O_c Day + L-Cystathionine Day in the cytosol Day. L-Cystathionine Lysteine-lyase (deaminating), no gene assigned.
- ATP_c Day + H2O_c Day + L-Glutamine_c Day + UTP_c Day → ADP_c Day + CTP_c Day + L-Glutamate_c Day + Orthophosphate_c Day in the cytosol Day. CTP synthase, putative / UTP--ammonia ligase, putative, encoded by AT1G30820 or AT2G34890 or emb2742 [AT3G12670].
- CTP_c Day + Ethanolamine phosphate Day → CDP-ethanolamine Day + Pyrophosphate_c Day in the cytosol Day. ethanolamine-phosphate cytidylyltransferase, putative / phosphorylethanolamine transferase, putative / CTP:phosphoethanolamine cytidylyltransferase, putative, encoded by PECT1 [AT2G38670].
- 1-Alkyl-2-acylglycerol Day + CDP-ethanolamine Day → 1-Alkyl-2-acylglycerophosphoethanolamine Day + CMP Day in the cytosol Day. aminoalcoholphosphotransferase (AAPT1), encoded by AAPT1 [AT1G13560].
- N-Acetyl-alpha-D-glucosamine 1-phosphate Day + UTP_c Day ⇌ Pyrophosphate_c Day + UDP-N-acetyl-D-glucosamine Day in the cytosol Day. UDP-N-acetylglucosamine pyrophosphorylase-related, encoded by GlcNAc1pUT1 [AT1G31070].
- dGTP_c Day ⇌ Pyrophosphate_c Day in the cytosol Day. R00376N_c_Day, no gene assigned.
- UDP-N-acetyl-D-glucosamine Day + (3R)-3-Hydroxytetradecanoyl-[acyl-carrier protein] Day → UDP-3-O-(3-hydroxytetradecanoyl)-N-acetylglucosamine Day in the cytosol Day. bacterial transferase hexapeptide repeat-containing protein, no gene assigned.
- UDP-N-acetyl-D-glucosamine Day + Undecaprenyl-diphospho-N-acetylmuramoyl-L-alanyl-D-glutamyl-L-lysyl-D-alanyl-D-alanine Day → UDP Day + Undecaprenyl-diphospho-N-acetylmuramoyl-(N-acetylglucosamine)-L-alanyl-D-glutamyl-L-lysyl-D-alanyl-D-alanine Day in the cytosol Day. glycosyl transferase family 28 protein, encoded by AT1G73740.
- H2O_c Day + UDP Day → Orthophosphate_c Day + UMP Day in the cytosol Day. nucleoside-diphosphatase, no gene assigned.
- Adenosine Day + Orthophosphate_c Day ⇌ Adenine Day + alpha-D-Ribose 1-phosphate Day in the cytosol Day. purine-nucleoside phosphorylase, no gene assigned.
- alpha-D-Ribose 1-phosphate Day ⇌ D-Ribose 5-phosphate Day in the cytosol Day. phosphoglucomutase, cytoplasmic, putative / glucose phosphomutase, putative, no gene assigned.
- Guanosine Day + Orthophosphate_c Day ⇌ Guanine Day + alpha-D-Ribose 1-phosphate Day in the cytosol Day. purine-nucleoside phosphorylase, no gene assigned.
- Guanine Day + H2O_c Day → NH3_c Day + Xanthine Day in the cytosol Day. guanine deaminase, no gene assigned.
- ATP_c Day + NH3_c Day + Xanthosine 5'-phosphate Day → AMP_c Day + GMP Day + Pyrophosphate_c Day in the cytosol Day. GMP synthase [glutamine-hydrolyzing], putative / glutamine amidotransferase, putative, encoded by AT1G63660.
- GMP Day + H2O_c Day → Guanosine Day + Orthophosphate_c Day in the cytosol Day. acid phosphatase survival protein SurE, putative, encoded by AT1G72880 or AT4G14930.
- Guanosine Day + H2O_c Day → D-Ribose Day + Guanine Day in the cytosol Day. Guanosine ribohydrolase, no gene assigned.
- Orthophosphate_c Day + Xanthosine Day ⇌ Xanthine Day + alpha-D-Ribose 1-phosphate Day in the cytosol Day. purine-nucleoside phosphorylase, no gene assigned.
- NADH Day + Xanthine Day → H2O_c Day + Hypoxanthine Day + NAD+ Day in the cytosol Day. xanthine dehydrogenase, putative, encoded by XDH1 [AT4G34890].
- ATP_c Day + H2O_c Day + L-Aspartate_c Day + L-Glutamine_c Day → AMP_c Day + L-Asparagine Day + L-Glutamate_c Day + Pyrophosphate_c Day in the cytosol Day. asparagine synthetase 1 [glutamine-hydrolyzing] / glutamine-dependent asparagine synthetase 1 (ASN1), encoded by ASN1 [AT3G47340] or ASN3 [AT5G10240] or ASN2 [AT5G65010].
- ATP_c Day + L-Asparagine Day + tRNA(Asn)_c Day → AMP_c Day + L-Asparaginyl-tRNA(Asn)_c Day + Pyrophosphate_c Day in the cytosol Day. asparaginyl-tRNA synthetase, cytoplasmic, putative / asparagine-tRNA ligase, putative, encoded by SYNC3 [AT1G70980] or NS2 [AT3G07420] or NS1 [AT4G17300] or SYNC1 [AT5G56680].
- L-Glutamate_c Day + (S)-3-Methyl-2-oxopentanoic acid Day → 2-Oxoglutarate_c Day + L-Isoleucine Day in the cytosol Day. branched-chain amino acid aminotransferase 1 / branched-chain amino acid transaminase 1 (BCAT1), encoded by BCAT-2 [AT1G10070] or BCAT7 [AT1G50090] or AT1G50110 or BCAT4 [AT3G19710] or BCAT3 [AT3G49680] or ADCL [AT5G57850].
- 2-Oxoglutarate_c Day + L-Proline Day + Oxygen_c Day → CO2_c Day + Succinate_c Day + trans-4-Hydroxy-L-proline Day in the cytosol Day. oxidoreductase, 2OG-Fe(II) oxygenase family protein, encoded by AT3G28480.
- O-Succinyl-L-homoserine Day + Sulfide Day ⇌ L-Homocysteine Day + Succinate_c Day in the cytosol Day. cystathionine gamma-synthase, chloroplast / O-succinylhomoserine (Thiol)-lyase (CGS), encoded by SPS2 [AT1G17050] or ABC4 [AT1G60600] or SPS1 [AT1G78510] or COS1 [AT2G44050] or COX10 [AT2G44520].
- 5-Methyltetrahydropteroyltri-L-glutamate Day + L-Homocysteine Day → L-Methionine Day + Tetrahydropteroyltri-L-glutamate Day in the cytosol Day. 5-methyltetrahydropteroyltriglutamate--homocysteine methyltransferase, putative / vitamin-B12-independent methionine synthase, putative / cobalamin-independent methionine synthase, putative, encoded by MS3 [AT5G20980].
- L-Homocysteine Day + L-Serine_c Day → H2O_c Day + L-Cystathionine Day in the cytosol Day. cystathionine beta-synthase, no gene assigned.
- H2O_c Day + Oxygen_c Day + Sarcosine Day → Formaldehyde Day + Glycine_c Day + H2O2 Day in the cytosol Day. sarcosine oxidase family protein, encoded by AT2G24580.
- ATP_c Day + Glycine_c Day + tRNA(Gly)_c Day → AMP_c Day + Glycyl-tRNA(Gly)_c Day + Pyrophosphate_c Day in the cytosol Day. tRNA synthetase class II (G, H, P and S) family protein, encoded by AT1G29870 or AT1G29880.
- 4-Hydroxyphenylacetyl-CoA Day + Glycine_c Day → 4-Hydroxyphenylacetylglycine Day + CoA_c Day in the cytosol Day. branched chain alpha-keto acid dehydrogenase E2 subunit (din3), encoded by CTF7 [AT4G31400].
- 4-Coumarate Day + ATP_c Day + CoA_c Day → AMP_c Day + Pyrophosphate_c Day + p-Coumaroyl-CoA Day in the cytosol Day. 4-coumarate--CoA ligase 1 / 4-coumaroyl-CoA synthase 1 (4CL1), encoded by AT1G20480 or 4CL1 [AT1G51680] or ACOS5 [AT1G62940] or 4CL3 [AT1G65060] or 4CL5 [AT3G21230] or 4CL2 [AT3G21240] or AT4G05160.
- 3 Malonyl-CoA Day + p-Coumaroyl-CoA Day → 3 CO2_c Day + 4 CoA_c Day + Isosalipurpol Day in the cytosol Day. chalcone and stilbene synthase family protein, encoded by LAP6 [AT1G02050] or TT4 [AT5G13930].
- Malonyl-CoA Day ⇌ CoA_c Day + Malonyl-[acyl-carrier protein] Day in the cytosol Day. expressed protein, no gene assigned.
- 2-Oxoadipate Day + CoA_c Day + NAD+ Day → CO2_c Day + Glutaryl-CoA Day + H+_c Day + NADH Day in the cytosol Day. 2-oxoglutarate dehydrogenase E1 component, putative / oxoglutarate decarboxylase, putative / alpha-ketoglutaric dehydrogenase, putative, encoded by mtLPD1 [AT1G48030] or LPD1 [AT3G16950] or mtLPD2 [AT3G17240] or AT4G16155 or AT4G26910 or AT5G55070.
- FAD Day + Glutaryl-CoA Day → CO2_c Day + Crotonoyl-CoA Day + FADH2 Day in the cytosol Day. short-chain acyl-CoA oxidase, no gene assigned.
- Crotonoyl-CoA Day + H2O_c Day → 3-Hydroxybutanoyl-CoA Day in the cytosol Day. enoyl-CoA hydratase/isomerase family protein, encoded by MFP2 [AT3G06860] or ECHIA [AT4G16210] or AT4G16800 or AIM1 [AT4G29010].
- Acceptor Day + Glutaryl-CoA Day → CO2_c Day + Crotonoyl-CoA Day + Reduced acceptor Day in the cytosol Day. short-chain acyl-CoA oxidase, no gene assigned.
- Oxygen_c Day + Reduced acceptor Day + Squalene Day → Acceptor Day + H2O_c Day + (S)-2,3-Epoxysqualene Day in the cytosol Day. squalene monooxygenase, putative / squalene epoxidase, putative, encoded by XF1 [AT1G58440] or SQE3 [AT4G37760].
- 4-Hydroxybenzoate Day + Acceptor Day + H2O_c Day → 4-Hydroxybenzaldehyde Day + Oxygen_c Day + Reduced acceptor Day in the cytosol Day. omega-3 fatty acid desaturase, chloroplast (FAD7) (FADD), encoded by PDS3 [AT4G14210].
- 2 6-Hydroxynicotinate Day + Oxygen_c Day → 2 2,5-Dihydroxypyridine Day + 2 CO2_c Day in the cytosol Day. omega-3 fatty acid desaturase, chloroplast (FAD7) (FADD), encoded by PDS3 [AT4G14210].
- 2 Ascorbate_c Day + Oxygen_c Day → 2 H2O_c Day + 2 L-Dehydroascorbate_c Day in the cytosol Day. multi-copper oxidase type I family protein, encoded by sks12 [AT1G55570] or AT5G21100.
- 2-Phospho-D-glycerate_c Day ⇌ H2O_c Day + Phosphoenolpyruvate_c Day in the cytosol Day. enolase, putative, encoded by ENO1 [AT1G74030] or LOS2 [AT2G36530].
- H2O_c Day + N-Acetylornithine Day → Acetate_c Day + L-Ornithine_c Day in the cytosol Day. aminoacylase, putative / N-acyl-L-amino-acid amidohydrolase, putative, encoded by AT1G44180 or AT1G44820 or AT4G17830.
- L-Glutamate_c Day + N-Acetylornithine Day ⇌ L-Ornithine_c Day + N-Acetyl-L-glutamate Day in the cytosol Day. arginine biosynthesis protein ArgJ family, encoded by AT2G37500.
- ATP_c Day + N-Acetyl-L-glutamate Day → ADP_c Day + N-Acetyl-L-glutamate 5-phosphate Day in the cytosol Day. aspartate/glutamate/uridylate kinase family protein, encoded by NAGK [AT3G57560].
- D-Fructose 1,6-bisphosphate Day + H2O_c Day → D-Fructose 6-phosphate Day + Orthophosphate_c Day in the cytosol Day. fructose-1,6-bisphosphatase, putative / D-fructose-1,6-bisphosphate 1-phosphohydrolase, putative / FBPase, putative, encoded by FBP [AT1G43670] or HCEF1 [AT3G54050].
- GDP-L-galactose Day + Orthophosphate_c Day → GDP Day + L-Galactose 1-phosphate Day in the cytosol Day. VTC2 (VITAMIN C DEFECTIVE 2)  [SP:Q8RWE8_ARATH], encoded by VTC2 [AT4G26850].
- H2O_c Day + L-Galactose 1-phosphate Day → L-Galactose Day + Orthophosphate_c Day in the cytosol Day. VTC4; 3'(2'),5'-bisphosphate nucleotidase/ L-galactose-1-phosphate phosphatase/ inositol or phosphatidylinositol phosphatase, encoded by VTC4 [AT3G02870].
- L-Galactose Day + NAD+ Day → H+_c Day + L-Galactono-1,4-lactone Day + NADH Day in the cytosol Day. L-galactose dehydrogenase (L-GalDH), encoded by AT4G33670.
- H+_c Day + NADPH Day + Oxygen_c Day + trans-Cinnamate Day → 4-Coumarate Day + H2O_c Day + NADP+ Day in the cytosol Day. trans-cinnamate 4-monooxygenase / cinnamic acid 4-hydroxylase (C4H) (CA4H) / cytochrome P450 73 (CYP73) (CYP73A5), encoded by C4H [AT2G30490].
- 4-Coumarate Day → 4-Hydroxystyrene Day + CO2_c Day in the cytosol Day. 2,3-biphosphoglycerate-independent phosphoglycerate mutase family protein / phosphoglyceromutase family protein, encoded by AT4G09520.
- 4-Coumarate Day + Oxygen_c Day → 3,4-Dihydroxy-trans-cinnamate Day + H2O_c Day in the cytosol Day. 4-Coumarate:oxygen oxidoreductase, no gene assigned.
- 3,4-Dihydroxy-trans-cinnamate Day + ATP_c Day + CoA_c Day → AMP_c Day + Caffeoyl-CoA Day + Pyrophosphate_c Day in the cytosol Day. 4-coumarate--CoA ligase 1 / 4-coumaroyl-CoA synthase 1 (4CL1), encoded by AT1G20480 or 4CL1 [AT1G51680] or ACOS5 [AT1G62940] or 4CL3 [AT1G65060] or 4CL5 [AT3G21230] or 4CL2 [AT3G21240] or AT4G05160.
- Caffeoyl-CoA Day + S-Adenosyl-L-methionine Day → Feruloyl-CoA Day + S-Adenosyl-L-homocysteine Day in the cytosol Day. caffeoyl-CoA 3-O-methyltransferase, putative, encoded by AT1G24735 or CCoAOMT1 [AT4G34050].
- Feruloyl-CoA Day + H+_c Day + NADPH Day → CoA_c Day + Coniferyl aldehyde Day + NADP+ Day in the cytosol Day. Coniferyl aldehyde:NADP+ oxidoreductase (CoA-cinnamoylating), encoded by CCR1 [AT1G15950] or CCR2 [AT1G80820].
- ATP_c Day + CoA_c Day + Ferulate Day → AMP_c Day + Feruloyl-CoA Day + Pyrophosphate_c Day in the cytosol Day. 4-coumarate--CoA ligase 1 / 4-coumaroyl-CoA synthase 1 (4CL1), encoded by AT1G20480 or 4CL1 [AT1G51680] or ACOS5 [AT1G62940] or 4CL3 [AT1G65060] or 4CL5 [AT3G21230] or 4CL2 [AT3G21240] or AT4G05160.
- Feruloyl-CoA Day + 3 Malonyl-CoA Day → 3 CO2_c Day + 4 CoA_c Day + Homoeriodictyol chalcone Day in the cytosol Day. chalcone and stilbene synthase family protein, encoded by LAP6 [AT1G02050] or TT4 [AT5G13930].
- ATP_c Day + CoA_c Day + Sinapate Day → AMP_c Day + Pyrophosphate_c Day + Sinapoyl-CoA Day in the cytosol Day. 4-coumarate--CoA ligase 1 / 4-coumaroyl-CoA synthase 1 (4CL1), encoded by AT1G20480 or 4CL1 [AT1G51680] or ACOS5 [AT1G62940] or 4CL3 [AT1G65060] or 4CL5 [AT3G21230] or 4CL2 [AT3G21240] or AT4G05160.
- NADPH Day + Sinapoyl-CoA Day → CoA_c Day + NADP+ Day + Sinapoyl aldehyde Day in the cytosol Day. 2-Aminomuconate aminohydrolase, encoded by CCR1 [AT1G15950] or CCR2 [AT1G80820].
- ATP_c Day + CoA_c Day + trans-Cinnamate Day → AMP_c Day + Cinnamoyl-CoA Day + Pyrophosphate_c Day in the cytosol Day. 4-coumarate--CoA ligase 1 / 4-coumaroyl-CoA synthase 1 (4CL1), encoded by AT1G20480 or 4CL1 [AT1G51680] or ACOS5 [AT1G62940] or 4CL3 [AT1G65060] or 4CL5 [AT3G21230] or 4CL2 [AT3G21240] or AT4G05160.
- Cinnamoyl-CoA Day + 3 Malonyl-CoA Day → 3 CO2_c Day + 4 CoA_c Day + Pinocembrin chalcone Day in the cytosol Day. chalcone and stilbene synthase family protein, encoded by LAP6 [AT1G02050] or TT4 [AT5G13930].
- CoA_c Day + S-(2-Methylbutanoyl)-dihydrolipoamide Day → 2-Methylbutanoyl-CoA Day + Dihydrolipoamide Day in the cytosol Day. branched chain alpha-keto acid dehydrogenase E2 subunit (din3), encoded by BCE2 [AT3G06850].
- 2-Methylbutanoyl-CoA Day + FAD Day → 2-Methylbut-2-enoyl-CoA Day + FADH2 Day in the cytosol Day. acyl-CoA dehydrogenase-related, no gene assigned.
- 2-Methylbut-2-enoyl-CoA Day + H2O_c Day → (2S,3S)-3-Hydroxy-2-methylbutanoyl-CoA Day in the cytosol Day. enoyl-CoA hydratase/isomerase family protein, encoded by MFP2 [AT3G06860] or ECHIA [AT4G16210] or AT4G16800 or AIM1 [AT4G29010].
- 3alpha,7alpha,12alpha-Trihydroxy-5beta-24-oxocholestanoyl-CoA Day + CoA_c Day → Choloyl-CoA Day + Propanoyl-CoA Day in the cytosol Day. acetyl-CoA C-acyltransferase, putative / 3-ketoacyl-CoA thiolase, putative, encoded by PKT4 [AT1G04710] or PKT3 [AT2G33150] or KAT5 [AT5G48880].
- 3alpha,7alpha-Dihydroxy-5beta-cholestanoyl-CoA Day + CoA_c Day → Chenodeoxycholoyl-CoA Day + Propanoyl-CoA Day in the cytosol Day. acetyl-CoA C-acyltransferase, putative / 3-ketoacyl-CoA thiolase, putative, encoded by PKT4 [AT1G04710] or PKT3 [AT2G33150] or KAT5 [AT5G48880].
- 3alpha,7alpha-Dihydroxy-5beta-24-oxocholestanoyl-CoA Day + CoA_c Day → Chenodeoxyglycocholoyl-CoA Day + Propanoyl-CoA Day in the cytosol Day. acetyl-CoA C-acyltransferase, putative / 3-ketoacyl-CoA thiolase, putative, encoded by PKT4 [AT1G04710] or PKT3 [AT2G33150] or KAT5 [AT5G48880].
- Benzoyl acetyl-CoA Day + CoA_c Day → Acetyl-CoA Day + S-Benzoate coenzyme A Day in the cytosol Day. branched chain alpha-keto acid dehydrogenase E2 subunit (din3), encoded by PKT4 [AT1G04710] or PKT3 [AT2G33150] or KAT5 [AT5G48880].
- 3-Oxopimeloyl-CoA Day + CoA_c Day → Acetyl-CoA Day + Glutaryl-CoA Day in the cytosol Day. branched chain alpha-keto acid dehydrogenase E2 subunit (din3), encoded by CTF7 [AT4G31400].
- Acceptor Day + Glutaryl-CoA Day → Glutaconyl-1-CoA Day + Reduced acceptor Day in the cytosol Day. short-chain acyl-CoA oxidase, no gene assigned.
- H+_c Day + Reduced acceptor Day + gamma-Carotene Day → Acceptor Day + beta-Carotene Day in the cytosol Day. lycopene beta cyclase (LYC), encoded by CYP78A8 [AT1G01190] or CYP86A4 [AT1G01600] or CYP77B1 [AT1G11600] or CYP71A18 [AT1G11610] or CYP71B28 [AT1G13090] or CYP71B29 [AT1G13100] or CYP78A5 [AT1G13710] or CYP71A12 [AT2G30750] or CYP71A13 [AT2G30770] or LYC [AT3G10230] or CYP90D1 [AT3G13730] or CYP71B16 [AT3G26150] or CYP71B17 [AT3G26160] or CYP71B19 [AT3G26170] or CYP71B21 [AT3G26190] or CYP71B22 [AT3G26200] or CYP71B23 [AT3G26210] or CYP71B3 [AT3G26220] or CYP71B24 [AT3G26230] or CYP71B25 [AT3G26270] or CYP71B4 [AT3G26280] or CYP71B26 [AT3G26290] or CYP71B34 [AT3G26300] or CYP71B35 [AT3G26310] or CYP71B36 [AT3G26320] or PAD3 [AT3G26830] or BR6OX2 [AT3G30180] or CYP71B38 [AT3G44250] or BT2 [AT3G48360] or CYP76G1 [AT3G52970] or CYP71B5 [AT3G53280] or CYP71B30P [AT3G53290] or CYP71B31 [AT3G53300] or CYP94D2 [AT3G56630] or DES-1-LIKE [AT4G04930] or CYP71A19 [AT4G13290] or CYP71A20 [AT4G13310] or CYP705A2 [AT4G15350] or CYP705A3 [AT4G15360] or CYP82C4 [AT4G31940] or FAH1 [AT4G36220] or ROT3 [AT4G36380] or CYP81H1 [AT4G37310] or CYP81D5 [AT4G37320] or CYP81D4 [AT4G37330] or CYP81D3 [AT4G37340] or CYP81D2 [AT4G37360] or CYP81D8 [AT4G37370] or CYP81F3 [AT4G37400] or CYP81F4 [AT4G37410] or CYP91A2 [AT4G37430] or CYP84A4 [AT5G04330] or CYP77A9 [AT5G04630] or CYP77A4 [AT5G04660] or CPD [AT5G05690] or CYP78A7 [AT5G09970] or CYP86B1 [AT5G23190] or CYP71A15 [AT5G24950] or CYP71A14 [AT5G24960] or CYP71B11 [AT5G25120] or CYP71B12 [AT5G25130] or CYP71B13 [AT5G25140] or CYP71B14 [AT5G25180] or CYP81D1 [AT5G36220] or BR6OX1 [AT5G38970] or CYP71A16 [AT5G42590] or CYP96A4 [AT5G52320] or LUT2 [AT5G57030] or CYP81F2 [AT5G57220] or CYP71B10 [AT5G57260] or CYP86A1 [AT5G58860].
- Acceptor Day + H+_c Day + Neurosporene Day → Reduced acceptor Day + beta-Zeacarotene Day in the cytosol Day. lycopene beta cyclase (LYC), encoded by CYP78A8 [AT1G01190] or CYP86A4 [AT1G01600] or CYP77B1 [AT1G11600] or CYP71A18 [AT1G11610] or CYP71B28 [AT1G13090] or CYP71B29 [AT1G13100] or CYP78A5 [AT1G13710] or CYP71A12 [AT2G30750] or CYP71A13 [AT2G30770] or LYC [AT3G10230] or CYP90D1 [AT3G13730] or CYP71B16 [AT3G26150] or CYP71B17 [AT3G26160] or CYP71B19 [AT3G26170] or CYP71B21 [AT3G26190] or CYP71B22 [AT3G26200] or CYP71B23 [AT3G26210] or CYP71B3 [AT3G26220] or CYP71B24 [AT3G26230] or CYP71B25 [AT3G26270] or CYP71B4 [AT3G26280] or CYP71B26 [AT3G26290] or CYP71B34 [AT3G26300] or CYP71B35 [AT3G26310] or CYP71B36 [AT3G26320] or PAD3 [AT3G26830] or BR6OX2 [AT3G30180] or CYP71B38 [AT3G44250] or BT2 [AT3G48360] or CYP76G1 [AT3G52970] or CYP71B5 [AT3G53280] or CYP71B30P [AT3G53290] or CYP71B31 [AT3G53300] or CYP94D2 [AT3G56630] or DES-1-LIKE [AT4G04930] or CYP71A19 [AT4G13290] or CYP71A20 [AT4G13310] or CYP705A2 [AT4G15350] or CYP705A3 [AT4G15360] or CYP82C4 [AT4G31940] or FAH1 [AT4G36220] or ROT3 [AT4G36380] or CYP81H1 [AT4G37310] or CYP81D5 [AT4G37320] or CYP81D4 [AT4G37330] or CYP81D3 [AT4G37340] or CYP81D2 [AT4G37360] or CYP81D8 [AT4G37370] or CYP81F3 [AT4G37400] or CYP81F4 [AT4G37410] or CYP91A2 [AT4G37430] or CYP84A4 [AT5G04330] or CYP77A9 [AT5G04630] or CYP77A4 [AT5G04660] or CPD [AT5G05690] or CYP78A7 [AT5G09970] or CYP86B1 [AT5G23190] or CYP71A15 [AT5G24950] or CYP71A14 [AT5G24960] or CYP71B11 [AT5G25120] or CYP71B12 [AT5G25130] or CYP71B13 [AT5G25140] or CYP71B14 [AT5G25180] or CYP81D1 [AT5G36220] or BR6OX1 [AT5G38970] or CYP71A16 [AT5G42590] or CYP96A4 [AT5G52320] or LUT2 [AT5G57030] or CYP81F2 [AT5G57220] or CYP71B10 [AT5G57260] or CYP86A1 [AT5G58860].
- Neurosporene Day + Oxygen_c Day + Reduced acceptor Day → Acceptor Day + 2 H2O_c Day + Lycopene Day in the cytosol Day. zeta-carotene desaturase (ZDS1) / carotene 7,8-desaturase, encoded by ZDS [AT3G04870].
- Acceptor Day + beta-Zeacarotene Day → Hydrogen Day + Reduced acceptor Day + gamma-Carotene Day in the cytosol Day. zeta-carotene desaturase (ZDS1) / carotene 7,8-desaturase, encoded by ZDS [AT3G04870].
- Reduced acceptor Day + alpha-Pinene Day → Acceptor Day + H2O_c Day + Myrtenol Day in the cytosol Day. cytochrome P450, putative, encoded by CYP78A8 [AT1G01190] or CYP86A4 [AT1G01600] or CYP77B1 [AT1G11600] or CYP71A18 [AT1G11610] or CYP71B28 [AT1G13090] or CYP71B29 [AT1G13100] or CYP78A5 [AT1G13710] or CYP71A12 [AT2G30750] or CYP71A13 [AT2G30770] or LYC [AT3G10230] or CYP90D1 [AT3G13730] or CYP71B16 [AT3G26150] or CYP71B17 [AT3G26160] or CYP71B19 [AT3G26170] or CYP71B21 [AT3G26190] or CYP71B22 [AT3G26200] or CYP71B23 [AT3G26210] or CYP71B3 [AT3G26220] or CYP71B24 [AT3G26230] or CYP71B25 [AT3G26270] or CYP71B4 [AT3G26280] or CYP71B26 [AT3G26290] or CYP71B34 [AT3G26300] or CYP71B35 [AT3G26310] or CYP71B36 [AT3G26320] or PAD3 [AT3G26830] or BR6OX2 [AT3G30180] or CYP71B38 [AT3G44250] or BT2 [AT3G48360] or CYP76G1 [AT3G52970] or CYP71B5 [AT3G53280] or CYP71B30P [AT3G53290] or CYP71B31 [AT3G53300] or CYP94D2 [AT3G56630] or DES-1-LIKE [AT4G04930] or CYP71A19 [AT4G13290] or CYP71A20 [AT4G13310] or CYP705A2 [AT4G15350] or CYP705A3 [AT4G15360] or CYP82C4 [AT4G31940] or FAH1 [AT4G36220] or ROT3 [AT4G36380] or CYP81H1 [AT4G37310] or CYP81D5 [AT4G37320] or CYP81D4 [AT4G37330] or CYP81D3 [AT4G37340] or CYP81D2 [AT4G37360] or CYP81D8 [AT4G37370] or CYP81F3 [AT4G37400] or CYP81F4 [AT4G37410] or CYP91A2 [AT4G37430] or CYP84A4 [AT5G04330] or CYP77A9 [AT5G04630] or CYP77A4 [AT5G04660] or CPD [AT5G05690] or CYP78A7 [AT5G09970] or CYP86B1 [AT5G23190] or CYP71A15 [AT5G24950] or CYP71A14 [AT5G24960] or CYP71B11 [AT5G25120] or CYP71B12 [AT5G25130] or CYP71B13 [AT5G25140] or CYP71B14 [AT5G25180] or CYP81D1 [AT5G36220] or BR6OX1 [AT5G38970] or CYP71A16 [AT5G42590] or CYP96A4 [AT5G52320] or LUT2 [AT5G57030] or CYP81F2 [AT5G57220] or CYP71B10 [AT5G57260] or CYP86A1 [AT5G58860].
- 2,6-Dihydroxycyclohexane-1-carboxyl-CoA Day + Acceptor Day → 6-Oxo-2-hydroxycyclohexane-1-carboxyl-CoA Day + Reduced acceptor Day in the cytosol Day. ketose-bisphosphate aldolase class-II family protein, encoded by AT1G18270 or AT3G03330 or IBR1 [AT4G05530].
- 6-Oxo-2-hydroxycyclohexane-1-carboxyl-CoA Day + H2O_c Day → 3-Hydroxypimeloyl-CoA Day in the cytosol Day. acyl-CoA thioesterase family protein, encoded by FATB [AT1G08510] or FaTA [AT3G25110] or AT4G00520.
- Dihydroceramide Day + Oxygen_c Day + Reduced acceptor Day → Acceptor Day + 2 H2O_c Day + N-Acylsphingosine Day in the cytosol Day. fatty acid desaturase family protein, encoded by CYP78A8 [AT1G01190] or CYP86A4 [AT1G01600] or CYP77B1 [AT1G11600] or CYP71A18 [AT1G11610] or CYP71B28 [AT1G13090] or CYP71B29 [AT1G13100] or CYP78A5 [AT1G13710] or CYP71A12 [AT2G30750] or CYP71A13 [AT2G30770] or LYC [AT3G10230] or CYP90D1 [AT3G13730] or CYP71B16 [AT3G26150] or CYP71B17 [AT3G26160] or CYP71B19 [AT3G26170] or CYP71B21 [AT3G26190] or CYP71B22 [AT3G26200] or CYP71B23 [AT3G26210] or CYP71B3 [AT3G26220] or CYP71B24 [AT3G26230] or CYP71B25 [AT3G26270] or CYP71B4 [AT3G26280] or CYP71B26 [AT3G26290] or CYP71B34 [AT3G26300] or CYP71B35 [AT3G26310] or CYP71B36 [AT3G26320] or PAD3 [AT3G26830] or BR6OX2 [AT3G30180] or CYP71B38 [AT3G44250] or BT2 [AT3G48360] or CYP76G1 [AT3G52970] or CYP71B5 [AT3G53280] or CYP71B30P [AT3G53290] or CYP71B31 [AT3G53300] or CYP94D2 [AT3G56630] or DES-1-LIKE [AT4G04930] or CYP71A19 [AT4G13290] or CYP71A20 [AT4G13310] or CYP705A2 [AT4G15350] or CYP705A3 [AT4G15360] or CYP82C4 [AT4G31940] or FAH1 [AT4G36220] or ROT3 [AT4G36380] or CYP81H1 [AT4G37310] or CYP81D5 [AT4G37320] or CYP81D4 [AT4G37330] or CYP81D3 [AT4G37340] or CYP81D2 [AT4G37360] or CYP81D8 [AT4G37370] or CYP81F3 [AT4G37400] or CYP81F4 [AT4G37410] or CYP91A2 [AT4G37430] or CYP84A4 [AT5G04330] or CYP77A9 [AT5G04630] or CYP77A4 [AT5G04660] or CPD [AT5G05690] or CYP78A7 [AT5G09970] or CYP86B1 [AT5G23190] or CYP71A15 [AT5G24950] or CYP71A14 [AT5G24960] or CYP71B11 [AT5G25120] or CYP71B12 [AT5G25130] or CYP71B13 [AT5G25140] or CYP71B14 [AT5G25180] or CYP81D1 [AT5G36220] or BR6OX1 [AT5G38970] or CYP71A16 [AT5G42590] or CYP96A4 [AT5G52320] or LUT2 [AT5G57030] or CYP81F2 [AT5G57220] or CYP71B10 [AT5G57260] or CYP86A1 [AT5G58860].
- 2-Hydroxy-4-isopropenylcyclohexane-1-carboxyl-CoA Day + Acceptor Day → 4-Isopropenyl-2-oxy-cyclohexanecarboxyl-CoA Day + Reduced acceptor Day in the cytosol Day. ketose-bisphosphate aldolase class-II family protein, encoded by AT1G18270 or AT3G03330 or IBR1 [AT4G05530].
- Hexadecanoyl-[acp] Day + Oxygen_c Day + Reduced acceptor Day → Acceptor Day + 2 H2O_c Day + Hexadecenoyl-[acyl-carrier protein] Day in the cytosol Day. acyl-(acyl-carrier-protein) desaturase, putative / stearoyl-ACP desaturase, putative, encoded by FTM1 [AT1G43800] or AT3G02610 or AT3G02620 or AT3G02630 or AT5G16230 or AT5G16240.
- Acceptor Day + Myrtenol Day + Oxygen_c Day → 2 H2O_c Day + Myrtenal Day + Reduced acceptor Day in the cytosol Day. ketose-bisphosphate aldolase class-II family protein, encoded by AT1G18270 or AT3G03330 or IBR1 [AT4G05530].
- H2O_c Day + L-Cysteine Day → Hydrogen sulfide_c Day + NH3_c Day + Pyruvate_c Day in the cytosol Day. cystathionine beta-lyase, chloroplast / beta-cystathionase / cysteine lyase (CBL), no gene assigned.
- Hydrogen sulfide_c Day + O-Acetyl-L-serine Day → Acetate_c Day + L-Cysteine Day in the cytosol Day. pyridoxal-5'-phosphate-dependent enzyme, beta family protein, no gene assigned.
- L-Cysteine Day + O-Succinyl-L-homoserine Day → L-Cystathionine Day + Succinate_c Day in the cytosol Day. cystathionine gamma-synthase, chloroplast / O-succinylhomoserine (Thiol)-lyase (CGS), encoded by MTO1 [AT3G01120].
- ATP_c Day + L-Cysteine Day + tRNA(Cys)_c Day → AMP_c Day + L-Cysteinyl-tRNA(Cys)_c Day + Pyrophosphate_c Day in the cytosol Day. tRNA synthetase class I (C) family protein, encoded by SYCO ARATH [AT2G31170] or AT3G56300 or AT5G38830.
- C15811 Day + L-Cysteine Day → C15812 Day + L-Alanine_c Day in the cytosol Day. ATNFS1/ATNIFS1/NFS1/NIFS1 (ARABIOPSIS THALIANA NITROGEN FIXATION S HOMOLOG 1); cysteine desulfurase/ transaminase, encoded by NFS1 [AT5G65720].
- 6-Carboxyhexanoyl-CoA Day + L-Alanine_c Day → 8-Amino-7-oxononanoate Day + CO2_c Day + CoA_c Day in the cytosol Day. 8-amino-7-oxononanoate synthase, encoded by BIOF [AT5G04620].
- 8-Amino-7-oxononanoate Day + S-Adenosyl-L-methionine Day → 7,8-Diaminononanoate Day + S-Adenosyl-4-methylthio-2-oxobutanoate Day in the cytosol Day. aminotransferase class-III family, encoded by BIO1 [AT5G57590].
- Glycine_c Day + Phenylacetyl-CoA Day ⇌ CoA_c Day + Phenylacetylglycine Day in the cytosol Day. branched chain alpha-keto acid dehydrogenase E2 subunit (din3), encoded by CTF7 [AT4G31400].
- 2,6-Dimethyl-5-methylene-3-oxo-heptanoyl-CoA Day + CoA_c Day → 3-Isopropylbut-3-enoyl-CoA Day + Propanoyl-CoA Day in the cytosol Day. branched chain alpha-keto acid dehydrogenase E2 subunit (din3), encoded by CTF7 [AT4G31400].
- 3-Isopropylbut-3-enoyl-CoA Day + H2O_c Day → 3-Isopropylbut-3-enoic acid Day + CoA_c Day in the cytosol Day. acyl-CoA thioesterase family protein, encoded by FATB [AT1G08510] or FaTA [AT3G25110] or AT4G00520.
- CoA_c Day + Naphthyl-2-oxomethyl-succinyl-CoA Day → 2-Naphthoyl-CoA Day + Succinyl-CoA Day in the cytosol Day. branched chain alpha-keto acid dehydrogenase E2 subunit (din3), encoded by CTF7 [AT4G31400].
- L-Homoserine Day + Succinyl-CoA Day → CoA_c Day + O-Succinyl-L-homoserine Day in the cytosol Day. homoserine O-succinyltransferase, no gene assigned.
- Caffeic aldehyde Day + CoA_c Day + NADP+ Day ⇌ Caffeoyl-CoA Day + H+_c Day + NADPH Day in the cytosol Day. CCR1 (CINNAMOYL COA REDUCTASE 1), encoded by CCR1 [AT1G15950].
- Caffeoyl-CoA Day + 3 Malonyl-CoA Day → 3 CO2_c Day + 4 CoA_c Day + Eriodictyol chalcone Day in the cytosol Day. chalcone and stilbene synthase family protein, encoded by LAP6 [AT1G02050] or TT4 [AT5G13930].
- ATP_c Day + CoA_c Day → 6-Carboxyhexanoyl-CoA Day + AMP_c Day + Pyrophosphate_c Day in the cytosol Day. 6-carboxyhexanoate--CoA ligase, no gene assigned.
- 7-Methyl-3-oxo-6-octenoyl-CoA Day + CoA_c Day → 5-Methylhex-4-enoyl-CoA Day + Acetyl-CoA Day in the cytosol Day. acetyl-CoA C-acyltransferase, putative / 3-ketoacyl-CoA thiolase, putative, encoded by PKT4 [AT1G04710] or PKT3 [AT2G33150] or KAT5 [AT5G48880].
- 5-Methyl-3-oxo-4-hexenoyl-CoA Day + CoA_c Day → 3-Methylcrotonyl-CoA Day + Acetyl-CoA Day in the cytosol Day. acetyl-CoA C-acyltransferase, putative / 3-ketoacyl-CoA thiolase, putative, encoded by PKT4 [AT1G04710] or PKT3 [AT2G33150] or KAT5 [AT5G48880].
- 8-[(1R,2R)-3-Oxo-2-{(Z)-pent-2-enyl}cyclopentyl]octanoate Day + ATP_c Day + CoA_c Day → AMP_c Day + OPC8-CoA Day + Pyrophosphate_c Day in the cytosol Day. OPCL1 (OPC-8:0 COA LIGASE1); 4-coumarate-CoA ligase, encoded by OPCL1 [AT1G20510].
- FAD Day + OPC8-CoA Day → FADH2 Day + trans-2-Enoyl-OPC8-CoA Day in the cytosol Day. ACX3 (ACYL-COA OXIDASE 3); acyl-CoA oxidase, encoded by ACX3 [AT1G06290] or ACX6 [AT1G06310] or ACX5 [AT2G35690] or ACX4 [AT3G51840] or ACX1 [AT4G16760] or ACX2 [AT5G65110].
- H2O_c Day + trans-2-Enoyl-OPC8-CoA Day → 3-Hydroxy-OPC8-CoA Day in the cytosol Day. MFP2 (MULTIFUNCTIONAL PROTEIN); enoyl-CoA hydratase, encoded by MFP2 [AT3G06860] or AIM1 [AT4G29010].
- 3-Hydroxy-OPC8-CoA Day + NAD+ Day → 3-Oxo-OPC8-CoA Day + H+_c Day + NADH Day in the cytosol Day. MFP2 (MULTIFUNCTIONAL PROTEIN); enoyl-CoA hydratase, encoded by MFP2 [AT3G06860] or AIM1 [AT4G29010].
- 3-Oxo-OPC8-CoA Day + CoA_c Day → Acetyl-CoA Day + OPC6-CoA Day in the cytosol Day. acetyl-CoA C-acyltransferase, putative / 3-ketoacyl-CoA thiolase, putative, encoded by PKT4 [AT1G04710] or PKT3 [AT2G33150] or KAT5 [AT5G48880].
- FAD Day + OPC6-CoA Day → FADH2 Day + trans-2-Enoyl-OPC6-CoA Day in the cytosol Day. ACX3 (ACYL-COA OXIDASE 3); acyl-CoA oxidase, encoded by ACX3 [AT1G06290] or ACX6 [AT1G06310] or ACX5 [AT2G35690] or ACX4 [AT3G51840] or ACX1 [AT4G16760] or ACX2 [AT5G65110].
- H2O_c Day + trans-2-Enoyl-OPC6-CoA Day → 3-Hydroxy-OPC6-CoA Day in the cytosol Day. MFP2 (MULTIFUNCTIONAL PROTEIN); enoyl-CoA hydratase, encoded by MFP2 [AT3G06860] or AIM1 [AT4G29010].
- 3-Hydroxy-OPC6-CoA Day + NAD+ Day → 3-Oxo-OPC6-CoA Day + H+_c Day + NADH Day in the cytosol Day. MFP2 (MULTIFUNCTIONAL PROTEIN); enoyl-CoA hydratase, encoded by MFP2 [AT3G06860] or AIM1 [AT4G29010].
- 3-Oxo-OPC6-CoA Day + CoA_c Day → Acetyl-CoA Day + OPC4-CoA Day in the cytosol Day. acetyl-CoA C-acyltransferase, putative / 3-ketoacyl-CoA thiolase, putative, encoded by PKT4 [AT1G04710] or PKT3 [AT2G33150] or KAT5 [AT5G48880].
- FAD Day + OPC4-CoA Day → FADH2 Day + trans-2-Enoyl-OPC4-CoA Day in the cytosol Day. ACX3 (ACYL-COA OXIDASE 3); acyl-CoA oxidase, encoded by ACX3 [AT1G06290] or ACX6 [AT1G06310] or ACX5 [AT2G35690] or ACX4 [AT3G51840] or ACX1 [AT4G16760] or ACX2 [AT5G65110].
- H2O_c Day + trans-2-Enoyl-OPC4-CoA Day → 3-Hydroxy-OPC4-CoA Day in the cytosol Day. MFP2 (MULTIFUNCTIONAL PROTEIN); enoyl-CoA hydratase, encoded by MFP2 [AT3G06860] or AIM1 [AT4G29010].
- 3-Hydroxy-OPC4-CoA Day + NAD+ Day → 3-Oxo-OPC4-CoA Day + H+_c Day + NADH Day in the cytosol Day. MFP2 (MULTIFUNCTIONAL PROTEIN); enoyl-CoA hydratase, encoded by MFP2 [AT3G06860] or AIM1 [AT4G29010].
- 3-Oxo-OPC4-CoA Day + CoA_c Day → Acetyl-CoA Day + (+)-7-Isojasmonic acid CoA Day in the cytosol Day. acetyl-CoA C-acyltransferase, putative / 3-ketoacyl-CoA thiolase, putative, encoded by PKT4 [AT1G04710] or PKT3 [AT2G33150] or KAT5 [AT5G48880].
- 19-Oxoandrost-4-ene-3,17-dione Day + H+_c Day + NADPH Day + Oxygen_c Day → Estrone Day + Formate Day + H2O_c Day + NADP+ Day in the cytosol Day. omega-3 fatty acid desaturase, chloroplast (FAD7) (FADD), no gene assigned.
- H2O_c Day + Sucrose_c Day → alpha-D-Glucose_c Day + beta-D-Fructose_c Day in the cytosol Day. beta-fructosidase (BFRUCT4) / beta-fructofuranosidase / invertase, vacuolar, no gene assigned.
- Glucose Day ⇌ alpha-D-Glucose_c Day in the cytosol Day. RN03_c_Day, no gene assigned.
- alpha-D-Glucose_c Day ⇌ D-Fructose Day in the cytosol Day. xylose isomerase family protein, encoded by AT5G57655.
- ATP_c Day + beta-D-Fructose_c Day → ADP_c Day + beta-D-Fructose 6-phosphate Day in the cytosol Day. pfkB-type carbohydrate kinase family protein, encoded by AT1G06030 or HXK3 [AT1G47840] or AT1G66430 or HXK2 [AT2G19860] or AT2G31390 or AT3G59480 or AT4G10260 or HXK1 [AT4G29130] or HKL3 [AT4G37840] or AT5G51830.
- (2R)-2-Hydroxy-3-(phosphonooxy)-propanal_c Day + beta-D-Fructose 6-phosphate Day ⇌ D-Erythrose 4-phosphate Day + D-Xylulose 5-phosphate Day in the cytosol Day. transketolase, putative, encoded by AT2G45290 or AT3G60750.
- D-Erythrose 4-phosphate Day + Glycerone phosphate_c Day → Sedoheptulose 1,7-bisphosphate Day in the cytosol Day. fructose-bisphosphate aldolase, putative, encoded by PDE345 [AT2G01140] or FBA1 [AT2G21330] or FBA6 [AT2G36460] or FBA8 [AT3G52930] or FBA7 [AT4G26520] or FBA5 [AT4G26530] or FBA2 [AT4G38970] or FBA4 [AT5G03690].
- H2O_c Day + Sedoheptulose 1,7-bisphosphate Day → Orthophosphate_c Day + Sedoheptulose 7-phosphate Day in the cytosol Day. sedoheptulose-1,7-bisphosphatase, chloroplast / sedoheptulose-bisphosphatase, encoded by FBP [AT1G43670] or HCEF1 [AT3G54050].
- Orthophosphate_c Day + Uridine Day ⇌ Uracil Day + alpha-D-Ribose 1-phosphate Day in the cytosol Day. R01876_c_Day, no gene assigned.
- Cytidine Day + Orthophosphate_c Day ⇌ Cytosine Day + alpha-D-Ribose 1-phosphate Day in the cytosol Day. R02296_c_Day, no gene assigned.
- Cytosine Day + H2O_c Day → NH3_c Day + Uracil Day in the cytosol Day. R00974_c_Day, no gene assigned.
- ATP_c Day + NH3_c Day + Undecaprenyl-diphospho-N-acetylmuramoyl-(N-acetylglucosamine)-L-alanyl-D-glutamyl-L-lysyl-D-alanyl-D-alanine Day → ADP_c Day + Orthophosphate_c Day + Undecaprenyl-diphospho-N-acetylmuramoyl-(N-acetylglucosamine)-L-alanyl-D-glutaminyl-L-lysyl-D-alanyl-D-alanine Day in the cytosol Day. glutamine synthetase, putative, encoded by GLN1;5 [AT1G48470] or GLN1.3 [AT3G17820] or GS2 [AT5G35630] or GSR 1 [AT5G37600].
- ATP_c Day + NH3_c Day + Undecaprenyl-diphospho-N-acetylmuramoyl-(N-acetylglucosamine)-L-alanyl-gamma-D-glutamyl-L-lysyl-D-alanyl-D-alanine Day → ADP_c Day + Orthophosphate_c Day + Undecaprenyl-diphospho-N-acetylmuramoyl-(N-acetylglucosamine)-L-alanyl-D-isoglutaminyl-L-lysyl-D-alanyl-D-alanine Day in the cytosol Day. glutamine synthetase, putative, encoded by GLN1;5 [AT1G48470] or GLN1.3 [AT3G17820] or GS2 [AT5G35630] or GSR 1 [AT5G37600].